One subsystem of AGORA2 Veillonella parvula ATCC 17745, a genome-scale metabolic model of Veillonella parvula ATCC 17745, version 2.01: 30 reactions and 22 genes.

reaction | equation | compartment | EC | gene rule | PMID
3-deoxy-D-manno-octulosonic-acid 8-phosphate synthease, reversible | D-Arabinose 5-phosphate + H2O + Phosphoenolpyruvate <=> 3-Deoxy-D-manno-octulosonate 8-phosphate + phosphate | cytosol | 2.5.1.55 | HMPREF1035_RS06895 | -
3-deoxy-manno-octulosonate-8-phosphatase | H2O + 3-Deoxy-D-manno-octulosonate 8-phosphate => 3-Deoxy-D-manno-2-octulosonate + phosphate | cytosol | 3.1.3.45 | HMPREF1035_RS06905 | -
3-deoxy-manno-octulosonate cytidylyltransferase | CTP + 3-Deoxy-D-manno-2-octulosonate => CMP-3-deoxy-D-manno-octulosonate + Diphosphate | cytosol | 2.7.7.38 | (WP_004695494.1 or HMPREF1035_RS06890) or (WP_004695698.1 or HMPREF1035_RS07365) | -
3-deoxy-D-manno-octulosonic acid transferase | CMP-3-deoxy-D-manno-octulosonate + KDO-lipid IV(A) <=> CMP + H+ + KDO(2)-lipid IV(A) | cytosol | 2.4.99.13 | HMPREF1035_RS06880 | -
Endotoxin Synthesis (lauroyl transferase) | Dodecanoyl-ACP (n-C12:0ACP) + KDO(2)-lipid IV(A) => acyl carrier protein + KDO(2)-lipid IV(A) with laurate | cytosol | 2.3.1.- | HMPREF1035_RS06845 or HMPREF1035_RS06910 | -
Endotoxin Synthesis (myristoyl transferase) | KDO(2)-lipid IV(A) with laurate + Myristoyl-ACP (n-C14:0ACP) => acyl carrier protein + KDO(2)-lipid (A) | cytosol | 2.3.1.- | WP_004695471.1 | -
heptosyltransferase I (LPS core synthesis) | ADP-L-glycero-D-manno-heptose + KDO(2)-lipid (A) => ADP + H+ + heptosyl-kdo2-lipidA | cytosol | 2.4.1.- | HMPREF1035_RS00420 | -
heptosyltransferase II (LPS core synthesis) | ADP-L-glycero-D-manno-heptose + heptosyl-kdo2-lipidA => ADP + H+ + heptosyl-heptosyl-kdo2-lipidA | cytosol | 2.4.1.- | HMPREF1035_RS00425 or HMPREF1035_RS02115 | -
LPS heptose kinase I (LPS core synthesis) | ATP + heptosyl-heptosyl-kdo2-lipidA => ADP + H+ + phospho-heptosyl-heptosyl-kdo2-lipidA | cytosol | 2.7.1.166 | - | -
heptosyltransferase III (LPS core synthesis) | ADP-L-glycero-D-manno-heptose + phospho-heptosyl-heptosyl-kdo2-lipidA => ADP + H+ + heptosyl-phospho-heptosyl-heptosyl-kdo2-lipidA | cytosol | 2.4.1.- | - | -
LPS heptose kinase II (LPS core synthesis) | ATP + heptosyl-phospho-heptosyl-heptosyl-kdo2-lipidA => ADP + H+ + phospho-heptosyl-phospho-heptosyl-heptosyl-kdo2-lipidA | cytosol | 2.7.1.167 | - | -
3-deoxy-D-manno-octulosonic acid transferase III (LPS core biosynthesis) | CMP-3-deoxy-D-manno-octulosonate + phospho-heptosyl-phospho-heptosyl-heptosyl-kdo2-lipidA => CMP + H+ + kdo-phospho-heptosyl-phospho-heptosyl-heptosyl-kdo2-lipidA | cytosol | 2.4.99.12 | - | -
rhamnosyltransferase I (LPS core biosynthesis) | dTDP-L-rhamnose + kdo-phospho-heptosyl-phospho-heptosyl-heptosyl-kdo2-lipidA => dTDP + H+ + inner core oligosaccharide lipid A (E coli) | cytosol | 2.4.1.- | - | -
glucosyltransferase I (LPS core synthesis) | inner core oligosaccharide lipid A (E coli) + UDPglucose => glucosyl-inner core oligosaccharide lipid A + H+ + UDP | cytosol | 2.4.1.- | - | -
galactosyltransferase I (LPS core synthesis) | glucosyl-inner core oligosaccharide lipid A + UDPglucose => galactosyl-glucosyl-inner core oligosaccharide lipid A + H+ + UDP | cytosol | 2.4.1.- | - | -
glucosyltransferase II (LPS core synthesis) | galactosyl-glucosyl-inner core oligosaccharide lipid A + UDPglucose => glucosyl-galactosyl-glucosyl-inner core oligosaccharide lipid A + H+ + UDP | cytosol | 2.4.1.- | - | -
glucosyltransferase III (LPS core synthesis) | glucosyl-galactosyl-glucosyl-inner core oligosaccharide lipid A + UDPglucose => glucosyl-glucosyl-galactosyl-glucosyl-inner core oligosaccharide lipid A + H+ + UDP | cytosol | 2.4.1.- | - | -
heptosyltransferase IV (LPS core synthesis) | ADP-L-glycero-D-manno-heptose + glucosyl-glucosyl-galactosyl-glucosyl-inner core oligosaccharide lipid A => ADP + core oligosaccharide lipid A + H+ | cytosol | 2.4.1.56 | - | -
3-deoxy-D-manno-octulosonic acid transferase | CMP-3-deoxy-D-manno-octulosonate + 2,3,23-Tetrakis(beta-hydroxymyristoyl)-D-glucosaminyl-1,6-beta-D-glucosamine 1,4-bisphosphate => CMP + H+ + KDO-lipid IV(A) | cytosol | 2.4.99.12 | HMPREF1035_RS06880 | -
sedoheptulose 7-phosphate isomerase (reversible) | Sedoheptulose 7-phosphate <=> D-Glycero-D-manno-heptose 7-phosphate | cytosol | 5.3.1.- | - | -
D-glycero-D-manno-heptose 7-phosphate kinase | ATP + D-Glycero-D-manno-heptose 7-phosphate => ADP + D-Glycero-D-manno-heptose 1,7-bisphosphate + H+ | cytosol | 2.7.1.167, 2.7.7.70 | - | -
D-glycero-D-manno-heptose 1,7-bisphosphate phosphatase | D-Glycero-D-manno-heptose 1,7-bisphosphate + H2O => D-Glycero-D-manno-heptose 1-phosphate + phosphate | cytosol | 3.1.3.82, 3.1.3.83 | HMPREF1035_RS00415 | -
D-glycero-D-manno-hepose 1-phosphate adenyltransferase | ATP + D-Glycero-D-manno-heptose 1-phosphate + H+ => ADP-D-glycero-D-manno-heptose + Diphosphate | cytosol | 2.7.1.167, 2.7.7.70 | - | -
ADP-D-glycero-D-manno-heptose epimerase | ADP-D-glycero-D-manno-heptose => ADP-L-glycero-D-manno-heptose | cytosol | 5.1.3.20 | HMPREF1035_RS00410 | -
dTDP-4-dehydrorhamnose reductase, reversible | dTDP-4-dehydro-6-deoxy-L-mannose(2-) + H+ + NADPH <=> dTDP-L-rhamnose + NADP+ | cytosol | 1.1.1.133 | - | -
UDP-3-O-acetylglucosamine deacetylase | H2O + UDP-3-O-(3-hydroxytetradecanoyl)-N-acetylglucosamine => Acetate + UDP-3-O-(3-hydroxytetradecanoyl)-D-glucosamine | cytosol | 3.5.1.108 | HMPREF1035_RS06850 or WP_004695472.1 | -
UDP-3-O-(3-hydroxymyristoyl)glucosamine acyltransferase | (R)-3-Hydroxytetradecanoyl-[acyl-carrier protein] + UDP-3-O-(3-hydroxytetradecanoyl)-D-glucosamine => acyl carrier protein + H+ + UDP-2,3-bis(3-hydroxytetradecanoyl)glucosamine | cytosol | 2.3.1.191 | HMPREF1035_RS06840 | -
Lipid A disaccaride synthase | 2,3-Bis(3-hydroxytetradecanoyl)-beta-D-glucosaminyl 1-phosphate + UDP-2,3-bis(3-hydroxytetradecanoyl)glucosamine => H+ + Lipid A Disaccharide + UDP | cytosol | 2.4.1.182 | HMPREF1035_RS06870 or WP_004695485.1 | -
Tetraacyldisaccharide 4kinase | ATP + Lipid A Disaccharide => ADP + H+ + 2,3,23-Tetrakis(beta-hydroxymyristoyl)-D-glucosaminyl-1,6-beta-D-glucosamine 1,4-bisphosphate | cytosol | 2.7.1.130 | HMPREF1035_RS06885 or lpxK [WP_004695492.1] | -
UDP-sugar hydrolase | H2O + UDP-2,3-bis(3-hydroxytetradecanoyl)glucosamine => 2 H+ + 2,3-Bis(3-hydroxytetradecanoyl)-beta-D-glucosaminyl 1-phosphate + UMP | cytosol | 3.6.1.45 | - | -

Genes: HMPREF1035_RS00410, HMPREF1035_RS06880, HMPREF1035_RS06845, HMPREF1035_RS06910, WP_004695471.1, HMPREF1035_RS00415, HMPREF1035_RS00420, HMPREF1035_RS00425, HMPREF1035_RS02115, WP_004695494.1, HMPREF1035_RS06890, WP_004695698.1, HMPREF1035_RS07365, HMPREF1035_RS06905, HMPREF1035_RS06895, HMPREF1035_RS06870, WP_004695485.1, HMPREF1035_RS06885, lpxK, HMPREF1035_RS06840, HMPREF1035_RS06850, WP_004695472.1

Subsystem: Lipopolysaccharide biosynthesis